One subsystem of KBase model GCF_000512205.2, a genome-scale metabolic model of Sphingomonas sanxanigenens DSM 19645 = NX02: 3 reactions and 16 genes.
The model file names no subsystems; reactions are grouped by the subsystem or pathway that their identifiers have in BiGG, VMH, KEGG or MetaCyc, so a group may be only a fragment of its pathway.

reaction | equation | compartment | EC | gene rule | PMID
ATP:acetate phosphotransferase | ATP + Acetate <-> ADP + Acetylphosphate | cytosol | 2.7.2.1, 2.7.2.15 | NX02_RS02145 and NX02_RS08765 and NX02_RS20030 and NX02_RS29750 and NX02_RS02550 and NX02_RS09050 | -
acetyl-CoA:phosphate acetyltransferase | Phosphate + Acetyl-CoA <-> CoA + Acetylphosphate | cytosol | 2.3.1.8 | NX02_RS08770 and NX02_RS09045 and NX02_RS02555 and NX02_RS02150 and NX02_RS29755 and NX02_RS20025 | -
Taurine, 2-oxoglutarate:O2 oxidoreductase (sulfite-forming) | O2 + 2-Oxoglutarate + Taurine -> CO2 + Succinate + Sulfite + Aminoacetaldehyde | cytosol | 1.14.11.17 | NX02_RS21415 and NX02_RS16270 and NX02_RS07970 and NX02_RS18340 | -

Subsystem: Taurine and hypotaurine metabolism